AGORA2 Staphylococcus aureus subsp aureus N315: Glyoxylate and dicarboxylate metabolism
Organism: Staphylococcus aureus subsp aureus N315
7 reactions and 9 genes.

- Formate + NAD+ → CO2 + NADH in the cytosol. Formate Dehydrogenase (EC 1.2.1.2), encoded by SA_RS12085 or SA_RS01030 or SA_RS11930.
- CO2 + glycolaldehyde → H+ + 3-hydroxypyruvate in the cytosol. Glycoaldehyde:CO2 ligase (EC 4.1.1.40), no gene assigned.
- Oxidized ferredoxin + 2 L-glutamate ⇌ 2-Oxoglutarate + Reduced ferredoxin + L-glutamine in the cytosol. glu-L[c]:ferredoxin oxidoreductase (transaminating) (EC 1.4.7.1), encoded by SA_RS12915.
- glyoxylate + H2O + NAD+ → 2 H+ + NADH + oxalate(2-) in the cytosol. Glyoxylate Oxidase, encoded by SA_RS09970 or SA_RS11060.
- glyoxylate + H+ + NADH → glycolate + NAD+ in the cytosol. Glycolate dehydrogenase (NAD) (EC 1.1.1.26), encoded by (SA_RS12060 or SA_RS04515) and (SA_RS04515 or SA_RS12060).
- glyoxylate + H+ + NADPH → glycolate + NADP+ in the cytosol. Glycolate Dehydrogenase (NADP) (EC 1.1.1.79), encoded by (SA_RS12060 or SA_RS04515) and (SA_RS04515 or SA_RS12060).
- 2-phosphonatoglycolate(3-) + H2O → glycolate + phosphate in the cytosol. Phosphoglycolate Phosphatase (EC 3.1.3.18), encoded by SA_RS12140.

Genes: SA_RS12085, SA_RS01030, SA_RS11930, SA_RS12915, SA_RS09970, SA_RS11060, SA_RS12060, SA_RS04515, SA_RS12140